bin_013 (David-Lee86/min-com-choc): Reactions with no subsystem (part 1 of 5)
Organism: an organism or community that the file does not name
908 reactions and 776 genes.

reaction | equation | compartment | EC | gene rule | PMID
RXN0-4261 | ATP + H2O + a supercoiled duplex DNA → ADP + phosphate + 2 a single stranded DNA | cytosol | - | (bin_013_contig58_67595_68602_-) or (bin_013_contig58_29466_29723_-) or (bin_013_contig19_32474_32821_-) or (bin_013_contig48_7369_8721_-) or (bin_013_contig58_29777_31303_-) or (bin_013_contig19_25005_26828_-) or (bin_013_contig62_49071_50774_+) or (bin_013_contig58_68611_69228_-) or (bin_013_contig20_10348_12426_-) or (bin_013_contig24_13230_15284_-) or (bin_013_contig15_9770_10207_-) or (bin_013_contig62_50735_51262_+) or (bin_013_contig19_30661_32436_-) or (bin_013_contig18_125903_127930_+) or (bin_013_contig32_91222_92628_-) | -
E. coli exonuclease VII | a single stranded DNA + H2O → a ribonucleoside 5'-monophosphate + a single-stranded oligodeoxyribonucleotide | cytosol | - | bin_013_contig16_32992_34356_+ | -
DNA primase | a single stranded DNA + a ribonucleoside triphosphate → ssDNA/pppN(pN)n-1 hybrid + diphosphate | cytosol | - | (bin_013_contig43_58333_58743_+) or (bin_013_contig43_58787_59128_+) or (bin_013_contig43_59136_59318_+) | -
ATP phosphohydrolase (protein-secreting) | ATP + H2O + a supercoiled duplex DNA → ADP + phosphate + H+ + 2 a single stranded DNA | cytosol | - | (bin_013_contig58_67595_68602_-) or (bin_013_contig62_50735_51262_+) or (bin_013_contig19_32474_32821_-) or (bin_013_contig48_7369_8721_-) or (bin_013_contig58_29777_31303_-) or (bin_013_contig19_25005_26828_-) or (bin_013_contig62_49071_50774_+) or (bin_013_contig58_68611_69228_-) or (bin_013_contig20_10348_12426_-) or (bin_013_contig24_13230_15284_-) or (bin_013_contig58_29466_29723_-) or (bin_013_contig15_9770_10207_-) or (bin_013_contig19_30661_32436_-) or (bin_013_contig18_125903_127930_+) or (bin_013_contig32_91222_92628_-) | -
RXN-19445 | 2,3-dihydroxybenzoate + a holo-[EntB aryl-carrier protein] + ATP → a 2,3-dihydroxybenzoyl-[EntB aryl-carrier protein] + AMP + diphosphate | cytosol | - | bin_013_contig35_6189_7787_- | -
4-amino-4-deoxy-L-arabinose lipid A transferase | 4-amino-4-deoxy-α-L-arabinopyranosyl ditrans,octacis-undecaprenyl phosphate + lipid IVA (E. coli) → lipid IIA + di-trans,octa-cis-undecaprenyl phosphate | cytosol | - | bin_013_contig75_31762_33411_- | -
RXN-16274 | a 1-palmitoyl-2-acyl-sn-glycero-3-phosphocholine + lipid IIA → a 1-lysophosphatidylcholine + lipid IIB | cytosol | - | bin_013_contig21_17540_18295_+ | -
2-lysophosphatidylcholine acylhydrolase | a 1-lysophosphatidylcholine + H2O → a carboxylate + sn-glycero-3-phosphocholine + H+ | cytosol | - | (bin_013_contig19_22571_23128_-) or (bin_013_contig19_23244_23564_-) | -
phospho-N-acetylmuramoyl-pentapeptide-transferase | UDP-N-acetyl-α-D-muramoyl-L-alanyl-γ-D-glutamyl-meso-2,6-diaminopimeloyl-D-alanyl-D-lactate + di-trans,octa-cis-undecaprenyl phosphate → Und-PP-Mur2Ac-L-Ala-γ-D-Glu-DAP-D-Ala-D-Lac + UMP | cytosol | - | bin_013_contig19_56660_57760_- | -
phospho-N-acetylmuramoyl-pentapeptide-transferase | UDP-N-acetyl-α-D-muramoyl-L-alanyl-γ-D-glutamyl-L-lysyl-D-alanyl-D-alanine + di-trans,octa-cis-undecaprenyl phosphate ⇌ Und-PP-Mur2Ac-L-Ala-γ-D-Glu-L-Lys-D-Ala-D-Ala + UMP | cytosol | - | bin_013_contig19_56660_57760_- | -
phospho-N-acetylmuramoyl-pentapeptide-transferase | UDP-N-acetyl-α-D-muramoyl-L-alanyl-γ-D-glutamyl-L-lysyl-D-alanine + di-trans,octa-cis-undecaprenyl phosphate ⇌ Und-PP-Mur2Ac-L-Ala-γ-D-Glu-L-Lys-D-Ala + UMP | cytosol | - | bin_013_contig19_56660_57760_- | -
RXN-6380 | UDP-N-acetyl-α-D-glucosamine + trans,octacis-decaprenyl phosphate ⇌ N-acetyl-α-D-glucosaminyl-diphospho-trans,octacis-decaprenol + UMP | cytosol | - | bin_013_contig19_56660_57760_- | -
UDP-N-acetylmuramoyl-L-alanyl-D-glutamyl-meso-2,6-diaminopimelyl-D-alanyl-D-alanine:undecaprenyl-phosphate transferase | UDP-N-acetyl-α-D-muramoyl-L-alanyl-γ-D-glutamyl-meso-2,6-diaminopimeloyl-D-alanyl-D-alanine + di-trans,octa-cis-undecaprenyl phosphate → Und-PP-Mur2Ac-L-Ala-γ-D-Glu-DAP-D-Ala-D-Ala + UMP | cytosol | - | bin_013_contig19_56660_57760_- | -
UDP-N-acetylglucosamine:undecaprenylphosphate N-acetylglucosamine -1-phosphate transferase | UDP-N-acetyl-α-D-glucosamine + di-trans,octa-cis-undecaprenyl phosphate → α-D-GlcNAc-PP-Und + UMP | cytosol | - | bin_013_contig19_56660_57760_- | -
ManNAcA transferase | UDP-N-acetyl-α-D-mannosaminuronate + α-D-GlcNAc-PP-Und → β-D-ManNAcA-(1→4)-α-D-GlcNAc-PP-Und + UDP + H+ | cytosol | - | bin_013_contig19_46897_47637_- | -
dTDP-N-4-acetamido-4,6-dideoxy-D-galactose transferase | dTDP-4-acetamido-α-D-fucose + β-D-ManNAcA-(1→4)-α-D-GlcNAc-PP-Und ⇌ H+ + α-D-Fuc4NAc-(1→4)-β-D-ManNAcA-(1→4)-GlcNAc-PP-Und + dTDP | cytosol | - | bin_013_contig19_49009_49881_- | -
UDP galactose:undecaprenyl-phosphate galactose phosphotransferase | UDP-α-D-galactose + di-trans,octa-cis-undecaprenyl phosphate → α-D-Gal-PP-Und + UMP | cytosol | - | bin_013_contig44_65331_66452_+ | -
Pus7 protein | a uridine13 in tRNA → a pseudouridine13 in tRNA | cytosol | - | bin_013_contig14_8663_9712_- | -
4-amino-4-deoxy-L-arabinose lipid A transferase | 4-amino-4-deoxy-α-L-arabinopyranosyl ditrans,octacis-undecaprenyl phosphate + α-Kdo-(2->4)-α-Kdo-(2->6)-lipid IVA (E. coli) → 4'-α-L-Ara4N-α-Kdo-(2->4)-α-KDO-(2->6)-lipid IVA + di-trans,octa-cis-undecaprenyl phosphate | cytosol | - | bin_013_contig75_31762_33411_- | -
RXN-19609 | 2,2-dichloroacetate + H2O → glyoxylate + 2 chloride + 2 H+ | cytosol | - | (bin_013_contig36_42152_42460_+) or (bin_013_contig36_41823_42086_+) | -
Glycolate:NADP+ oxidoreductase | glyoxylate + NADPH + H+ → glycolate + NADP+ | cytosol | - | (bin_013_contig31_25334_25843_+) or (bin_013_contig36_83209_83931_+) or (bin_013_contig16_14207_14620_-) or (bin_013_contig31_26008_26286_+) or (bin_013_contig16_13696_14142_-) | -
RXN-11141 | (S)-ureidoglycine + glyoxylate ⇌ N-carbamoyl-2-oxoglycine + glycine | cytosol | - | bin_013_contig69_32872_34116_+ | -
L-Allothreonine acetaldehyde-lyase | L-allo-threonine ⇌ glycine + acetaldehyde | cytosol | - | bin_013_contig62_73270_74097_- | -
RXN-9560 | norfuraneol + acetaldehyde → (2E)-2-ethylidene-4-hydroxy-5-methyl-3(2H)-furanone + H2O | cytosol | - | - | -
phenylserine aldolase | L-threo-3-phenylserine ⇌ glycine + benzaldehyde | cytosol | - | bin_013_contig62_73270_74097_- | -
RXN-18819 | D-ribose + glycine → norfuraneol + 2 H2O + glycine | cytosol | - | - | -
RXN-9559 | norfuraneol + formaldehyde → 4-hydroxy-5-methyl-2-methylene-3(2H)-furanone + H2O | cytosol | - | - | -
RXN-9562 | norfuraneol + 1-butanal → (2E)-2-butylidene-4-hydroxy-5-methyl-3(2H)-furanone + H2O | cytosol | - | - | -
RXN-20401 | glycine + γ-L-glutamyl-(S)-2-aminobutanoate + ATP → ophthalmate + ADP + phosphate + H+ | cytosol | - | bin_013_contig44_11964_12911_- | -
RXN-20407 | glycine + γ-L-glutamyl-D-alanine + ATP → norophthalmate + ADP + phosphate + H+ | cytosol | - | bin_013_contig44_11964_12911_- | -
RXN-15682 | 3-benzyl-3,6 -bis(cysteinylglycine)- 6-(hydroxymethyl)-diketopiperazine + 2 H2O ⇌ 3-benzyl-3,6 -bis(cysteinyl)- 6-(hydroxymethyl)-diketopiperazine + 2 glycine | cytosol | - | bin_013_contig36_30502_31287_+ | -
4-hydroxy-L-threonine aldolase | 4-hydroxy-L-threonine ⇌ glycine + glycolaldehyde | cytosol | - | bin_013_contig62_73270_74097_- | -
RXN-16480 | D-erythro-7,8-dihydroneopterin + dioxygen ⇌ 7,8-dihydroxanthopterin + formate + glycolaldehyde + H+ | cytosol | - | bin_013_contig43_55581_55940_- | -
FDH-H | formate + 2 an oxidized ferredoxin [iron-sulfur] cluster → CO2 + H+ + 2 a reduced ferredoxin [iron-sulfur] cluster | cytosol | - | - | -
RXN-18388 | a [ThiI sulfur-carrier protein]-S-sulfanyl-L-cysteine + a uracil in tRNA + ATP + 2 a reduced ferredoxin [iron-sulfur] cluster + H+ → a 4-thiouracil in tRNA + a [ThiI sulfur-carrier protein]-L-cysteine + AMP + diphosphate + 2 an oxidized ferredoxin [iron-sulfur] cluster | cytosol | - | bin_013_contig5_59068_60516_+ | -
(E)-4-hydroxy-3-methylbut-2-en-1-yl-diphosphate:oxidized ferredoxin oxidoreductase | (E)-4-hydroxy-3-methylbut-2-en-1-yl diphosphate + 2 an oxidized ferredoxin [iron-sulfur] cluster + H2O ⇌ 2-C-methyl-D-erythritol-2,4-cyclodiphosphate + 2 a reduced ferredoxin [iron-sulfur] cluster + H+ | cytosol | - | bin_013_contig16_40651_41682_- | -
hydrogenase | H2 + 2 an oxidized ferredoxin [iron-sulfur] cluster ⇌ 2 a reduced ferredoxin [iron-sulfur] cluster + 2 H+ | cytosol | - | - | -
RXN-14382 | an [L-cysteine desulfurase]-S-sulfanyl-L-cysteine + a [ThiI sulfur-carrier protein]-L-cysteine ⇌ an [L-cysteine desulfurase]-L-cysteine + a [ThiI sulfur-carrier protein]-S-sulfanyl-L-cysteine | cytosol | - | - | -
RXN-12587 | an [L-cysteine desulfurase]-S-sulfanyl-L-cysteine + an unsulfurated ⇌ an [L-cysteine desulfurase]-L-cysteine + a sulfurated | cytosol | - | - | -
RXN-14959 | 2 S-adenosyl-L-methionine + a [2-oxoglutarate-dehydrogenase E2 protein] N6-octanoyl-L-lysine + 2 a sulfurated + 2 a reduced [2Fe-2S] ferredoxin ⇌ a [2-oxoglutarate dehydrogenase E2 protein] N6-lipoyl-L-lysine + 2 L-methionine + 2 5'-deoxyadenosine + 2 an unsulfurated + 2 an oxidized [2Fe-2S] ferredoxin | cytosol | - | (bin_013_contig21_19755_20249_-) or (bin_013_contig21_19285_19725_-) | -
RXN-14957 | 2 S-adenosyl-L-methionine + a [pyruvate dehydrogenase E2 protein] N6-octanoyl-L-lysine + 2 a sulfurated + 2 a reduced [2Fe-2S] ferredoxin ⇌ a [pyruvate dehydrogenase E2 protein] N6-lipoyl-L-lysine + 2 L-methionine + 2 5'-deoxyadenosine + 2 an unsulfurated + 2 an oxidized [2Fe-2S] ferredoxin | cytosol | - | (bin_013_contig21_19755_20249_-) or (bin_013_contig21_19285_19725_-) | -
2-keto-4-methylthiobutyrate transamination | L-methionine + 2-oxoglutarate ⇌ 4-(methylsulfanyl)-2-oxobutanoate + L-glutamate | cytosol | - | bin_013_contig69_37004_38164_- | -
methionine--phenylpyruvate transaminase | L-methionine + 3-phenyl-2-oxopropanoate ⇌ 4-(methylsulfanyl)-2-oxobutanoate + L-phenylalanine | cytosol | - | - | -
Aminotransferase | L-tyrosine + 3-phenyl-2-oxopropanoate ⇌ 3-(4-hydroxyphenyl)pyruvate + L-phenylalanine | cytosol | - | (bin_013_contig32_88532_89740_-) or (bin_013_contig62_133852_134172_-) or (bin_013_contig62_132983_133831_-) | -
4-Hydroxyphenylpyruvate:oxygen oxidoreductase | 3-(4-hydroxyphenyl)pyruvate + dioxygen → CO2 + homogentisate | cytosol | - | bin_013_contig21_8506_9369_+ | -
L-Tyrosine:2-oxoglutarate aminotransferase | an aromatic amino acid + 2-oxoglutarate ⇌ an aromatic 2-oxo-acid + L-glutamate | cytosol | - | (bin_013_contig32_88532_89740_-) or (bin_013_contig62_133852_134172_-) or (bin_013_contig62_132983_133831_-) | -
L-aspartate:2-oxoglutarate aminotransferase | L-aspartate + 2-oxoglutarate ⇌ oxaloacetate + L-glutamate | cytosol | - | (bin_013_contig59_14612_14950_-) or (bin_013_contig59_13735_14067_-) or (bin_013_contig47_17113_17901_-) or (bin_013_contig59_14058_14393_-) or (bin_013_contig62_132983_133831_-) or (bin_013_contig62_133852_134172_-) or (bin_013_contig47_16685_17116_-) | -
L-aspartate:2-oxoglutarate aminotransferase | L-cysteate + 2-oxoglutarate ⇌ 3-sulfopyruvate + L-glutamate | cytosol | - | (bin_013_contig59_14612_14950_-) or (bin_013_contig59_13735_14067_-) or (bin_013_contig47_17113_17901_-) or (bin_013_contig59_14058_14393_-) or (bin_013_contig62_132983_133831_-) or (bin_013_contig62_133852_134172_-) or (bin_013_contig47_16685_17116_-) | -
L-aspartate:2-oxoglutarate aminotransferase | L-tryptophan + 2-oxoglutarate ⇌ (indol-3-yl)pyruvate + L-glutamate | cytosol | - | (bin_013_contig59_14612_14950_-) or (bin_013_contig59_13735_14067_-) or (bin_013_contig47_17113_17901_-) or (bin_013_contig59_14058_14393_-) or (bin_013_contig62_132983_133831_-) or (bin_013_contig62_133852_134172_-) or (bin_013_contig47_16685_17116_-) | -
Methylamine:L-glutamate N-methyltransferase | methylamine + L-glutamate ⇌ N-methyl-L-glutamate + ammonium | cytosol | - | (bin_013_contig32_62444_63364_+) or (bin_013_contig32_64062_64874_+) or (bin_013_contig32_64886_65230_+) or (bin_013_contig32_63367_64047_+) | -
L-2,4-diaminobutyrate:2-oxoglutarate 4-aminotransferase | L-2,4-diaminobutanoate + 2-oxoglutarate ⇌ L-aspartate 4-semialdehyde + L-glutamate | cytosol | - | bin_013_contig36_117759_119144_+ | -
7,8-dihydropteroate:L-glutamate ligase (ADP-forming) | L-glutamate + 7,8-dihydropteroate + ATP → H+ + 7,8-dihydrofolate monoglutamate + phosphate + ADP | cytosol | - | bin_013_contig8_3_428_+ | -
RXN-6341 | a (6S)-5-formyltetrahydrofolate + L-glutamate + ATP → a (6S)-5-formyltetrahydrofolate + ADP + phosphate | cytosol | - | bin_013_contig8_3_428_+ | -
RXN2DNV-43 | L-glutamate + tetrahydropteroate + ATP → 5,6,7,8-tetrahydrofolate + phosphate + ADP + H+ | cytosol | - | bin_013_contig8_3_428_+ | -
L-Alanine:2-oxoglutarate aminotransferase | 2-oxoglutarate + L-alanine ⇌ L-glutamate + pyruvate | cytosol | - | (bin_013_contig8_13300_13515_-) or (bin_013_contig8_13566_14516_-) | -
L-Glutamate racemase | L-glutamate ⇌ D-glutamate | cytosol | - | bin_013_contig18_2_601_+ | -
L-Leucine:2-oxoglutarate aminotransferase | L-leucine + 2-oxoglutarate ⇌ L-glutamate + 4-methyl-2-oxopentanoate | cytosol | - | (bin_013_contig32_88532_89740_-) or (bin_013_contig18_11973_12902_+) | -
pyruvate:thiamin diphosphate acetaldehydetransferase (decarboxylating) | H+ + pyruvate + thiamine diphosphate → 2-(α-hydroxyethyl)thiamine diphosphate + CO2 | cytosol | - | - | -
2-(α-hydroxyethyl)-TPP:[dihydrolipoyllysine-residue acetyltransferase]-lipoyllysine acetyltransferase | 2-(α-hydroxyethyl)thiamine diphosphate + a [pyruvate dehydrogenase E2 protein] N6-lipoyl-L-lysine → a [pyruvate dehydrogenase E2 protein] N6-S-acetyldihydrolipoyl-L-lysine + thiamine diphosphate | cytosol | - | - | -
RXN-11496-YEAST | ubiquinone-6 + pyruvate + H2O → ubiquinol-6 + CO2 + acetate | cytosol | - | bin_013_contig62_74370_76091_- | -
RXN0-6375 | acetate + CO2 + 2 H+ + 2 e- → pyruvate + H2O | cytosol | - | - | -
alanine-oxo-acid transaminase | L-alanine + a 2-oxo carboxylate ⇌ pyruvate + an L-amino acid | cytosol | - | (bin_013_contig8_13300_13515_-) or (bin_013_contig8_13566_14516_-) | -
amino-acid racemase | an L-amino acid ⇌ a D-amino acid | cytosol | - | (bin_013_contig19_35197_36021_-) or (bin_013_contig18_2_601_+) | -
D-amino acid dehydrogenase (quinone) | an electron-transfer quinone + H2O + a D-amino acid → an electron-transfer quinol + a 2-oxo carboxylate + ammonium | cytosol | - | bin_013_contig58_16368_17666_- | -
RXN0-6678 | a 2-oxo carboxylate + ammonium + 2 e- + 2 H+ → a D-amino acid + H2O | cytosol | - | - | -
RXN-14971 | an electron-transfer quinone + succinate ⇌ an electron-transfer quinol + fumarate | cytosol | - | (bin_013_contig1_9531_11270_-) or (bin_013_contig1_11637_11891_-) or (bin_013_contig1_8800_9513_-) | -
RXN-20992 | 2 an electron-transfer quinol [cytosol] + 4 H+ [cytosol] + dioxygen [cytosol] → 2 an electron-transfer quinone [cytosol] + 4 H+ [extracellular] + 2 H2O [cytosol] | several | - | (bin_013_contig1_1_1527_-) or (bin_013_contig62_2_301_+) or (bin_013_contig9_28508_29554_+) or (bin_013_contig9_27049_28491_+) | -
RXN0-7230 | an electron-transfer quinone + choline → an electron-transfer quinol + betaine aldehyde | cytosol | - | bin_013_contig22_13597_15276_- | -
RXN-17758 | betaine aldehyde + 2 H+ + 2 e- → choline | cytosol | - | - | -
RXN-6268 | betaine aldehyde hydrate ⇌ betaine aldehyde + H2O | cytosol | - | - | -
cytochrome bo3 ubiquinol oxidase | 2 an electron-transfer quinol [cytosol] + dioxygen [cytosol] + 5 H+ [cytosol] → 2 an electron-transfer quinone [cytosol] + 5 H+ [extracellular] + 2 H2O [cytosol] | several | - | (bin_013_contig5_68815_69045_-) or (bin_013_contig5_65164_65493_-) or (bin_013_contig5_66506_67897_-) or (bin_013_contig5_65590_66108_-) or (bin_013_contig5_66228_66434_-) | -
RXN0-5259 | an electron-transfer quinone + 2 H+ + 2 e- → an electron-transfer quinol | cytosol | - | - | -
nitrate reductase | an electron-transfer quinol [cytosol] + nitrate [cytosol] + 2 H+ [cytosol] → an electron-transfer quinone [cytosol] + 2 H+ [extracellular] + nitrite [cytosol] + H2O [cytosol] | several | - | (bin_013_contig27_17701_18042_+) or (bin_013_contig27_11378_14506_+) or (bin_013_contig27_15147_16679_+) or (bin_013_contig27_17282_17692_+) or (bin_013_contig27_14560_15150_+) | -
RXN0-5259 | an electron-transfer quinone [cytosol] + 2 H+ [extracellular] + 2 e- [cytosol] → an electron-transfer quinol [cytosol] | several | - | - | -
Malate dehydrogenase (ubiquinone 8 as acceptor) | an electron-transfer quinone + (S)-malate ⇌ an electron-transfer quinol + oxaloacetate | cytosol | - | (bin_013_contig36_50309_51952_-) or (bin_013_contig18_23197_23940_-) or (bin_013_contig18_23937_24839_-) | -
phosphoenolpyruvate carboxykinase | oxaloacetate + GTP ⇌ CO2 + phosphoenolpyruvate + GDP | cytosol | - | bin_013_contig47_38441_40066_+ | -
RXN-14192 | phosphoenolpyruvate + dADP + H+ → pyruvate + dATP | cytosol | - | (bin_013_contig58_61012_62454_+) or (bin_013_contig54_27110_28522_+) | -
RXN-14290 | dATP + 2 hydroxyl radical → 2-hydroxy-dATP + H2O | cytosol | - | - | -
RXN-3482 | pyruvate + hydroxylamine → pyruvic oxime + H2O | cytosol | - | - | -
RXN0-5261 | pyruvate + 2 H+ + 2 e- → (R)-lactate | cytosol | - | - | -
RXN-22604 | (R)-lactate + H+ ⇌ (R)-lactic acid | cytosol | - | - | -
LacR | (R)-lactic acid ⇌ (S)-lactic acid | cytosol | - | - | -
RXN-17634 | an S-(1-hydroxy-2-oxopropyl)-[protein]-L-cysteine + H2O ⇌ a [protein]-L-cysteine + (R)-lactate + H+ | cytosol | - | bin_013_contig5_60569_61174_- | -
RXN-17630 | an Nω-(1-hydroxy-2-oxopropyl)-[protein]-L-arginine + H2O ⇌ a [protein]-L-arginine + (R)-lactate + H+ | cytosol | - | bin_013_contig5_60569_61174_- | -
RXN-17629 | methylglyoxal + a [protein]-L-arginine → an Nω-(1-hydroxy-2-oxopropyl)-[protein]-L-arginine | cytosol | - | - | -
RXN-17635 | an Nω-(1-hydroxy-2-oxopropyl)-[protein]-L-arginine → a [protein]-L-lysine-N-2-(4,5-dihydro-4-methyl-1H-imidazol-4,5-diol) + H+ | cytosol | - | - | -
RXN-17636 | a [protein]-L-lysine-N-2-(4,5-dihydro-4-methyl-1H-imidazol-4,5-diol) → a [protein]-L-lysine-N-2-(4,5-dihydro-4-methyl-1H-imidazol-5-one) + H2O | cytosol | - | - | -
RXN-17633 | methylglyoxal + a [protein]-L-cysteine → an S-(1-hydroxy-2-oxopropyl)-[protein]-L-cysteine | cytosol | - | - | -
6-O-methylguanine-DNA methyltransferase | an O6-methylguanine in DNA + a [protein]-L-cysteine → a guanine in DNA + a [protein]-S-methyl-L-cysteine | cytosol | - | bin_013_contig62_7446_7985_+ | -
RXN-17824 | an O4-methylthymine in DNA + a [protein]-L-cysteine ⇌ a thymine in DNA + a [protein]-S-methyl-L-cysteine | cytosol | - | bin_013_contig62_7446_7985_+ | -
pyruvate:flavodoxin oxidoreductase | pyruvate + coenzyme A + an oxidized flavodoxin + H+ ⇌ acetyl-CoA + CO2 + a reduced flavodoxin | cytosol | - | (bin_013_contig67_213082_213630_-) or (bin_013_contig67_216289_216588_-) or (bin_013_contig67_214946_216289_-) or (bin_013_contig67_213927_214901_-) | -
Acetyl-CoA:maltose O-acetyltransferase | maltose + acetyl-CoA → 6-O-acetyl-α-D-glucopyranosyl-(1→4)-D-glucose + coenzyme A | cytosol | - | bin_013_contig10_10384_11007_+ | -
acetyl-CoA:ribosomal-protein-L-alanine N-acetyltransferase | acetyl-CoA + an N-terminal L-alanyl-[S18 protein of 30S ribosome] → an N-terminal N-acetyl-L-alanyl-[S18 protein of 30S ribosome] + coenzyme A + H+ | cytosol | - | (bin_013_contig23_20744_21334_-) or (bin_013_contig44_48568_49011_+) or (bin_013_contig22_50208_50648_+) | -
acetyl-CoA:beta-D-galactoside 6-acetyltransferase | a β-D-galactoside + acetyl-CoA ⇌ a 6-acetyl-β-D-galactoside + coenzyme A | cytosol | - | bin_013_contig10_10384_11007_+ | -
RXN-18434 | an N-terminal L-alanyl-[S5 protein of 30S ribosome] + acetyl-CoA → an N-terminal N-acetyl-L-alanyl-[S5 protein of 30S ribosome] + coenzyme A + H+ | cytosol | - | (bin_013_contig23_20744_21334_-) or (bin_013_contig44_48568_49011_+) or (bin_013_contig22_50208_50648_+) | -
Acetyl-CoA:citrate CoA-transferase | acetyl-CoA + citrate ⇌ acetate + (3S)-citryl-CoA | cytosol | - | bin_013_contig32_122897_124408_+ | -
(3S)-Citryl-CoA oxaloacetate-lyase | (3S)-citryl-CoA ⇌ oxaloacetate + acetyl-CoA | cytosol | - | bin_013_contig32_122011_122886_+ | -
S-acetyltransferase | acetyl-CoA + a soluble [acyl-carrier protein] ⇌ coenzyme A + an acetyl-[acp] | cytosol | - | bin_013_contig25_3_1406_+ | -
acetyl-CoA:enzyme N6-(dihydrolipoyl)lysine S-acetyltransferase | acetyl-CoA + dihydrolipoamide → coenzyme A + S-acetyldihydrolipoamide | cytosol | - | bin_013_contig25_3_1406_+ | -
diamine transaminase | acetyl-CoA + spermine ⇌ N1-acetylspermine + coenzyme A + H+ | cytosol | - | (bin_013_contig70_70134_70643_+) or (bin_013_contig69_26128_26862_-) | -
Acetyl-CoA:alkane-alpha,omega-diamine N-acetyltransferase | acetyl-CoA + putrescine → N-acetylputrescine + coenzyme A + H+ | cytosol | - | (bin_013_contig70_70134_70643_+) or (bin_013_contig69_26128_26862_-) | -
acetyl-CoA:alkane-alpha,omega-diamine N-acetyltransferase | acetyl-CoA + an aliphatic α,ω-diamine → N-acetyl-diamine + coenzyme A + H+ | cytosol | - | (bin_013_contig70_70134_70643_+) or (bin_013_contig69_26128_26862_-) | -
RXN-19536 | acetyl-CoA + propane-1,3-diamine → N-(3-aminopropyl)acetamide + coenzyme A + H+ | cytosol | - | (bin_013_contig70_70134_70643_+) or (bin_013_contig69_26128_26862_-) | -
Spermidine acetyltransferase | acetyl-CoA + spermidine ⇌ N1-acetylspermidine + H+ + coenzyme A | cytosol | - | (bin_013_contig70_70134_70643_+) or (bin_013_contig69_26128_26862_-) | -
spermidine N8-acetyltransferase | acetyl-CoA + spermidine ⇌ N8-acetylspermidine + H+ + coenzyme A | cytosol | - | (bin_013_contig70_70134_70643_+) or (bin_013_contig69_26128_26862_-) | -
TmcA | a cytidine34 in [elongator tRNAmet] + ATP + acetyl-CoA + H2O ⇌ an N4-acetylcytidine34 in [elongator tRNAmet] + ADP + phosphate + coenzyme A + H+ | cytosol | - | bin_013_contig75_7673_9679_+ | -
phosphoenolpyruvate carboxykinase | oxaloacetate + ITP ⇌ CO2 + phosphoenolpyruvate + IDP | cytosol | - | bin_013_contig47_38441_40066_+ | -
RXN-14207 | phosphoenolpyruvate + dGDP + H+ → pyruvate + dGTP | cytosol | - | (bin_013_contig58_61012_62454_+) or (bin_013_contig54_27110_28522_+) | -
dGTP triphosphohydrolase | H2O + dGTP → H+ + triphosphate + 2'-deoxyguanosine | cytosol | - | (bin_013_contig25_33202_33675_+) or (bin_013_contig25_34163_34687_+) or (bin_013_contig25_33672_34103_+) | -
Triphosphate phosphohydrolase | H2O + triphosphate → phosphate + diphosphate | cytosol | - | (bin_013_contig26_18898_19428_+) or (bin_013_contig43_51018_51653_-) or (bin_013_contig43_51677_52333_-) | -
RXN0-6684 | pyruvate + ammonium + 2 H+ + 2 e- → D-alanine + H2O | cytosol | - | - | -
D-AlanineD-Alanine ligase (ADP-forming) | 2 D-alanine + ATP → H+ + D-alanyl-D-alanine + phosphate + ADP | cytosol | - | bin_013_contig22_11395_12495_- | -
D-Ala-D-Ala dipeptidase | D-alanyl-D-alanine + H2O → 2 D-alanine | cytosol | - | bin_013_contig50_1649_2302_+ | -
Pyruvate:oxygen 2-oxidoreductase (phosphorylating) | H+ + pyruvate + phosphate + dioxygen → acetyl phosphate + CO2 + hydrogen peroxide | cytosol | - | bin_013_contig62_74370_76091_- | -
RXN-14117 | phosphoenolpyruvate + GDP + H+ → pyruvate + GTP | cytosol | - | (bin_013_contig58_61012_62454_+) or (bin_013_contig54_27110_28522_+) | -
RXN-21080 | phosphoenolpyruvate + an [HPr]-L-histidine → an [HPr protein]-Nπ-phospho-L-histidine + pyruvate | cytosol | - | - | -
RXN-15181 | an [HPr protein]-Nπ-phospho-L-histidine [cytosol] + α-chitobiose [extracellular] → α-chitobiose 6'-phosphate [cytosol] + an [HPr]-L-histidine [cytosol] | several | - | (bin_013_contig45_13574_13924_-) or (bin_013_contig45_15229_15528_-) | -
phosphoenolpyruvate sugar phosphotransferase enzyme I | phosphoenolpyruvate + an [HPr]-L-histidine → pyruvate + an [HPr protein]-Nπ-phospho-L-histidine | cytosol | - | (bin_013_contig75_41688_41945_-) or (bin_013_contig75_39803_41557_-) | -
RXN-15164 | an [HPr protein]-Nπ-phospho-L-histidine [cytosol] + α-D-mannopyranose [extracellular] → α-D-mannopyranose 6-phosphate [cytosol] + an [HPr]-L-histidine [cytosol] | several | - | bin_013_contig45_7313_8260_+ | -
RXN-17355 | a [PTS enzyme I]-Nπ-phospho-L-histidine + an [HPr]-L-histidine → a [PTS enzyme I]-L-histidine + an [HPr protein]-Nπ-phospho-L-histidine | cytosol | - | - | -
RXN0-7169 | an [HPr protein]-Nπ-phospho-L-histidine + dihydroxyacetone → an [HPr]-L-histidine + glycerone phosphate | cytosol | - | - | -
glycerol-3-phosphate dehydrogenase [NAD+] | glycerone phosphate + NADH + H+ → sn-glycerol 3-phosphate + NAD+ | cytosol | - | bin_013_contig34_25257_26276_- | -
RXN-21405 | menaquinone-9 + sn-glycerol 3-phosphate → menaquinol-9 + glycerone phosphate | cytosol | - | bin_013_contig47_50759_52285_+ | -
RXN-21392 | 2 menaquinol-9 [cytosol] + 4 H+ [cytosol] + dioxygen [cytosol] → 2 menaquinone-9 [cytosol] + 4 H+ [extracellular] + 2 H2O [cytosol] | several | - | (bin_013_contig1_1_1527_-) or (bin_013_contig62_2_301_+) or (bin_013_contig9_28508_29554_+) or (bin_013_contig9_27049_28491_+) | -
RXN-21393 | menaquinone-9 + succinate → menaquinol-9 + fumarate | cytosol | - | (bin_013_contig1_9531_11270_-) or (bin_013_contig1_11637_11891_-) or (bin_013_contig1_8800_9513_-) | -
RXN-21815 | menaquinol-9 [cytosol] + nitrate [cytosol] + 2 H+ [cytosol] → menaquinone-9 [cytosol] + 2 H+ [extracellular] + nitrite [cytosol] + H2O [cytosol] | several | - | (bin_013_contig27_17701_18042_+) or (bin_013_contig27_11378_14506_+) or (bin_013_contig27_15147_16679_+) or (bin_013_contig27_17282_17692_+) or (bin_013_contig27_14560_15150_+) | -
RXN-21404 | menaquinone-9 + 2 H+ + 2 e- → menaquinol-9 | cytosol | - | - | -
RXN-21415 | menaquinone-9 [cytosol] + 5 H+ [cytosol] + NADH [cytosol] → 4 H+ [extracellular] + menaquinol-9 [cytosol] + NAD+ [cytosol] | several | - | (bin_013_contig8_17340_18020_+) or (bin_013_contig8_18136_19935_+) or (bin_013_contig29_8310_9614_+) or (bin_013_contig8_21910_22260_+) or (bin_013_contig8_22266_23597_+) or (bin_013_contig8_19935_20453_+) or (bin_013_contig8_20450_21796_+) or (bin_013_contig8_16884_17324_+) | -
RXN-21413 | menaquinone-9 [cytosol] + 2 H+ [extracellular] + 2 e- [cytosol] → menaquinol-9 [cytosol] | several | - | - | -
RXN-21557 | menaquinone-9 + (S)-malate → menaquinol-9 + oxaloacetate | cytosol | - | (bin_013_contig18_23197_23940_-) or (bin_013_contig36_50309_51952_-) or (bin_013_contig18_23937_24839_-) | -
citrate synthase | glycolyl-CoA + H2O + oxaloacetate → 1,2-dihydroxypropane-1,2,3-tricarboxylate + coenzyme A + H+ | cytosol | - | bin_013_contig1_12609_13892_+ | -
(S)-Malate:NADP+ oxidoreductase | (S)-malate + NADP+ ⇌ H+ + NADPH + oxaloacetate | cytosol | - | - | -
Oxaloacetate carboxy-lyase | oxaloacetate + H+ → pyruvate + CO2 | cytosol | - | - | -
RXNI-3 | (S)-malate + a menaquinone ⇌ oxaloacetate + a menaquinol | cytosol | - | (bin_013_contig18_23197_23940_-) or (bin_013_contig36_50309_51952_-) or (bin_013_contig18_23937_24839_-) | -
cytochrome aa3-600 oxidase | 2 a menaquinol [cytosol] + 4 H+ [cytosol] + dioxygen [cytosol] → 2 a menaquinone [cytosol] + 4 H+ [extracellular] + 2 H2O [cytosol] | several | - | (bin_013_contig1_1_1527_-) or (bin_013_contig62_2_301_+) or (bin_013_contig9_28508_29554_+) or (bin_013_contig9_27049_28491_+) | -
TRANS-RXN0-234 | a menaquinone + 2 H+ + 2 e- → a menaquinol | cytosol | - | - | -
RXN-16471 | a menaquinol [cytosol] + nitrate [extracellular] → a menaquinone [cytosol] + nitrite [extracellular] + H2O [extracellular] | several | - | (bin_013_contig27_17701_18042_+) or (bin_013_contig27_11378_14506_+) or (bin_013_contig27_15147_16679_+) or (bin_013_contig27_17282_17692_+) or (bin_013_contig27_14560_15150_+) | -
TRANS-RXN0-234 | a menaquinone [cytosol] + 2 H+ [extracellular] + 2 e- [cytosol] → a menaquinol [cytosol] | several | - | - | -
NADPH dehydrogenase (quinone) | a menaquinone + NADPH + H+ → a menaquinol + NADP+ | cytosol | - | bin_013_contig43_33235_33603_+ | -
RXN0-6554 | (S)-dihydroorotate + a menaquinone → orotate + a menaquinol | cytosol | - | bin_013_contig24_34009_35019_- | -
RXN0-6490 | orotate + 2 H+ + 2 e- → (S)-dihydroorotate | cytosol | - | - | -
dihydroorotate dehydrogenase | a ubiquinone + (S)-dihydroorotate → a ubiquinol + orotate | cytosol | - | bin_013_contig24_34009_35019_- | -
cytochrome bo3 ubiquinol oxidase | 2 a ubiquinol [cytosol] + dioxygen [cytosol] + 8 H+ [cytosol] → 2 a ubiquinone [cytosol] + 8 H+ [extracellular] + 2 H2O [cytosol] | several | - | (bin_013_contig5_68815_69045_-) or (bin_013_contig5_65164_65493_-) or (bin_013_contig5_66506_67897_-) or (bin_013_contig5_65590_66108_-) or (bin_013_contig5_66228_66434_-) | -
RXN0-5244 | a ubiquinone [cytosol] + 2 H+ [extracellular] + 2 e- [cytosol] → a ubiquinol [cytosol] | several | - | - | -
nitrate reductase | a ubiquinol [cytosol] + nitrate [extracellular] → a ubiquinone [cytosol] + nitrite [extracellular] + H2O [extracellular] | several | - | (bin_013_contig27_17701_18042_+) or (bin_013_contig27_11378_14506_+) or (bin_013_contig27_15147_16679_+) or (bin_013_contig27_17282_17692_+) or (bin_013_contig27_14560_15150_+) | -
RXN-11196 | D-proline + a ubiquinone → 1-pyrroline-2-carboxylate + a ubiquinol + H+ | cytosol | - | bin_013_contig58_16368_17666_- | -
RXN0-5244 | a ubiquinone + 2 H+ + 2 e- → a ubiquinol | cytosol | - | - | -
RXN-16329 | oxaloacetate + 2 H+ + 2 e- → (S)-malate | cytosol | - | - | -
malate dehydrogenase (decarboxylating) (NAD+) | (S)-malate + NAD+ → pyruvate + CO2 + NADH | cytosol | - | bin_013_contig67_41496_43304_- | -
nitrite reductase [NAD(P)H] | ammonium + 3 NAD(P)+ + 2 H2O ⇌ nitrite + 3 NAD(P)H + 5 H+ | cytosol | - | (bin_013_contig27_8100_8465_+) or (bin_013_contig27_5562_6083_+) or (bin_013_contig27_6101_7861_+) | -
phosphogluconate dehydrogenase [NAD(P)+-dependent, decarboxylating] | D-gluconate 6-phosphate + NAD(P)+ ⇌ D-ribulose 5-phosphate + CO2 + NAD(P)H | cytosol | - | bin_013_contig67_92580_93986_+ | -
D-Glycerate:NADP+ 2-oxidoreductase | D-glycerate + NAD(P)+ ⇌ hydroxypyruvate + NAD(P)H + H+ | cytosol | - | (bin_013_contig31_25334_25843_+) or (bin_013_contig36_83209_83931_+) or (bin_013_contig16_14207_14620_-) or (bin_013_contig31_26008_26286_+) or (bin_013_contig55_11868_12647_+) or (bin_013_contig16_13696_14142_-) | -
NAD(P)H2:protein-disulfide oxidoreductase | a protein with a disulfide bond + NAD(P)H + H+ → a protein with reduced L-cysteine residues + NAD(P)+ | cytosol | - | (bin_013_contig28_9399_10442_+) or (bin_013_contig69_12133_12552_-) or (bin_013_contig19_59600_59932_-) or (bin_013_contig28_10588_11124_+) | -
RXN-14819 | D-glucopyranose 6-phosphate + NAD(P)+ → 6-phospho D-glucono-1,5-lactone + NAD(P)H + H+ | cytosol | - | bin_013_contig58_58976_60451_- | -
FMN reductase | FMN + NAD(P)H + 2 H+ → FMNH2 + NAD(P)+ | cytosol | - | bin_013_contig31_12377_12619_- | -
FMNH2-dependent monooxygenase | isethionate + FMNH2 + dioxygen → glycolaldehyde + sulfite + H2O + FMN + 2 H+ | cytosol | - | (bin_013_contig26_5933_7024_+) or (bin_013_contig58_153747_154889_-) | -
FMNH2:NAD+ oxidoreductase | FMN + NADH + 2 H+ → FMNH2 + NAD+ | cytosol | - | - | -
RXN-15341 | 3-(N-morpholino)propanesulfonate + FMNH2 + dioxygen → 3-(N-morpholino)propanal + sulfite + H2O + FMN + 2 H+ | cytosol | - | (bin_013_contig26_5933_7024_+) or (bin_013_contig58_153747_154889_-) | -
Riboflavin-5-phosphate phosphohydrolase (acid optimum) | FMN + H2O → riboflavin + phosphate | cytosol | - | bin_013_contig19_32867_33583_- | -
riboflavin reductase (NADPH) | reduced riboflavin + NADP+ ⇌ 2 H+ + riboflavin + NADPH | cytosol | - | bin_013_contig19_3660_4361_- | -
reduced-riboflavin:NADP+ oxidoreductase | riboflavin + NAD(P)H + 2 H+ → reduced riboflavin + NAD(P)+ | cytosol | - | bin_013_contig19_3660_4361_- | -
glyceraldehyde-3-phosphate dehydrogenase (NAD(P)+) (phosphorylating) | D-glyceraldehyde 3-phosphate + phosphate + NAD(P)+ ⇌ 3-phospho-D-glyceroyl phosphate + NAD(P)H + H+ | cytosol | - | (bin_013_contig72_6248_6925_-) or (bin_013_contig72_5902_6219_-) or (bin_013_contig58_5246_6244_+) or (bin_013_contig44_25008_25541_+) or (bin_013_contig44_24523_24951_+) | -
D-Glyceraldehyde-3-phosphate:NADP+ oxidoreductase(phosphorylating) | 3-phospho-D-glyceroyl phosphate + NADPH + H+ → D-glyceraldehyde 3-phosphate + phosphate + NADP+ | cytosol | - | - | -
ATP:D-glyceraldehyde 3-phosphotransferase | D-glyceraldehyde + ATP ⇌ H+ + D-glyceraldehyde 3-phosphate + ADP | cytosol | - | bin_013_contig70_13526_15169_- | -
RXN-19671 | NAD(P)H + phylloquinone + H+ → NAD(P)+ + phylloquinol | cytosol | - | bin_013_contig27_3801_4685_+ | -
RXN-16333 | NAD(P)+ + H+ + 2 e- → NAD(P)H | cytosol | - | - | -
NADH dehydrogenase (Menaquinone 7 & cpd00418 proton) | an electron-transfer quinone + NAD(P)H + H+ → an electron-transfer quinol + NAD(P)+ | cytosol | - | bin_013_contig27_3801_4685_+ | -
NAD(P)H dehydrogenase (plastoquinone) | a plastoquinone + NAD(P)H + H+ ⇌ a plastoquinol + NAD(P)+ | cytosol | - | bin_013_contig27_3801_4685_+ | -
RXN0-7386 | a quinone + NAD(P)H + H+ ⇌ a quinol + NAD(P)+ | cytosol | - | bin_013_contig27_3801_4685_+ | -
AraM | sn-glycerol 1-phosphate + NAD(P)+ ⇌ glycerone phosphate + NAD(P)H + H+ | cytosol | - | bin_013_contig22_36563_37648_+ | -
RXN0-5257 | glycerone phosphate + 2 H+ + 2 e- → sn-glycerol 3-phosphate | cytosol | - | - | -
sn-glycerol 3-phosphate:ubiquinone oxidoreductase | ubiquinone-6 + sn-glycerol 3-phosphate → ubiquinol-6 + glycerone phosphate | cytosol | - | bin_013_contig47_50759_52285_+ | -
D-Fructose 1-phosphate D-glyceraldehyde-3-phosphate-lyase | β-D-fructofuranose 1-phosphate ⇌ glycerone phosphate + D-glyceraldehyde | cytosol | - | (bin_013_contig72_3514_4593_-) or (bin_013_contig44_26767_27921_+) | -
RXN-19916 | D-sedoheptulose 1-phosphate ⇌ glycerone phosphate + D-erythrose | cytosol | - | (bin_013_contig72_3514_4593_-) or (bin_013_contig44_26767_27921_+) | -
Sedoheptulose 1,7-bisphosphate D-glyceraldehyde-3-phosphate-lyase | D-sedoheptulose 1,7-bisphosphate ⇌ glycerone phosphate + D-erythrose 4-phosphate | cytosol | - | (bin_013_contig72_3514_4593_-) or (bin_013_contig44_26767_27921_+) | -
Glycerone-phosphate phospho-lyase | glycerone phosphate → methylglyoxal + phosphate | cytosol | - | bin_013_contig24_12747_12899_+ | -
RXN-17631 | methylglyoxal + a [protein]-L-lysine → an N6-(1-hydroxy-2-oxopropyl)-[protein]-L-lysine + H+ | cytosol | - | - | -
RXN-17632 | an N6-(1-hydroxy-2-oxopropyl)-[protein]-L-lysine + H2O → a [protein]-L-lysine + (R)-lactate | cytosol | - | bin_013_contig5_60569_61174_- | -
glyoxalase III | methylglyoxal + H2O → (R)-lactate + H+ | cytosol | - | bin_013_contig22_63224_64111_- | -
RXN-22715 | D-erythrose 4-phosphate ⇌ D-threose 4-phosphate | cytosol | - | (bin_013_contig47_22798_23166_-) or (bin_013_contig47_22484_22780_-) | -
glycerol-3-phosphate dehydrogenase (ubiquinone-8) | sn-glycerol 3-phosphate + ubiquinone-8 → ubiquinol-8 + glycerone phosphate | cytosol | - | bin_013_contig47_50759_52285_+ | -
RXN66-546 | NAD(P)H + (3R,5S)-3-hydroxy-1-pyrroline-5-carboxylate + 2 H+ → trans-4-hydroxy-L-proline + NAD(P)+ | cytosol | - | bin_013_contig5_16897_17709_- | -
2-alkenal reductase | an alk-2-enal + NAD(P)H + H+ → a 1-alkanal + NAD(P)+ | cytosol | - | bin_013_contig25_34846_36255_+ | -
6,7-dihydropteridine reductase | (6R)-L-erythro-6,7-dihydrobiopterin + NAD(P)H + H+ → (6R)-L-erythro-5,6,7,8-tetrahydrobiopterin + NAD(P)+ | cytosol | - | (bin_013_contig16_57888_58697_+) or (bin_013_contig16_58739_59095_+) or (bin_013_contig36_39116_39673_-) | -
nitric oxide, NAD(P)H2:oxygen oxidoreductase | 2 nitric oxide + 2 dioxygen + NAD(P)H → 2 nitrate + NAD(P)+ + H+ | cytosol | - | (bin_013_contig16_57888_58697_+) or (bin_013_contig16_58739_59095_+) | -
RXN0-6370 | nitrate + 2 H+ + 2 e- → nitrite + H2O | cytosol | - | - | -
ammonium-hydroxide:NADP+ oxidoreductase | ammonium + 2 H2O + 3 NAD+ ⇌ nitrite + 3 NADH + 5 H+ | cytosol | - | (bin_013_contig27_6101_7861_+) or (bin_013_contig37_14779_15609_+) or (bin_013_contig27_5562_6083_+) or (bin_013_contig37_15645_17444_+) or (bin_013_contig27_8100_8465_+) | -